One subsystem of AGORA2 Streptococcus pneumoniae GA05578, a genome-scale metabolic model of Streptococcus pneumoniae GA05578, version 2.01: 23 reactions and 17 genes.

1. 4-amino-4-deoxychorismate synthase, EC 2.6.1.85
   chorismate + L-glutamine → 4-amino-4-deoxychorismate + L-glutamate  (cytosol)
   Genes: 1069623.3.1760_21.peg or 1069623.3.636_22.peg
   MetaNetX MNXR30623

2. 4-aminobenzoate synthase, EC 4.1.3.38
   4-amino-4-deoxychorismate → 4-Aminobenzoate + proton + Pyruvate  (cytosol)
   Genes: 1069623.3.636_22.peg
   MetaNetX MNXR467

3. dihydropteroate synthase, EC 2.5.1.15
   2-Amino-4-hydroxy-6-hydroxymethyl-7,8-dihydropteridine + 4-Aminobenzoate → Dihydropteroate + Water  (cytosol)
   Genes: CN76_RS04610
   MetaNetX MNXR1587

4. dihydrofolate synthase, EC 6.3.2.12
   ATP + Dihydropteroate + L-glutamate → ADP + 7,8-Dihydrofolate + proton + hydrogenphosphate  (cytosol)
   Genes: 1069623.3.215_11_19.peg or 1069623.3.309_11_19.peg
   MetaNetX MNXR32670

5. dihydrofolate reductase, EC 1.5.1.3
   7,8-Dihydrofolate + Nicotinamide adenine dinucleotide phosphate ⇌ Folate + Nicotinamide adenine dinucleotide phosphate - reduced  (cytosol)
   Genes: CN76_RS10480
   MetaNetX MNXR2269

6. Dihydrofolate Reductase, EC 1.5.1.3
   7,8-Dihydrofolate + proton + Nicotinamide adenine dinucleotide phosphate - reduced ⇌ Nicotinamide adenine dinucleotide phosphate + 5,6,7,8-Tetrahydrofolate  (cytosol)
   Genes: 1069623.3.1532_12.peg
   Rhea 15012; KEGG R00939; MetaNetX MNXR97401

7. TetrahydrofolateL-glutamate gamma-ligase (ADP-forming), EC 6.3.2.17
   ATP + L-glutamate + 5,6,7,8-Tetrahydrofolate → ADP + proton + hydrogenphosphate + Tetrahydrofolyl-[Glu](2)  (cytosol)
   Genes: 1069623.3.215_11_19.peg or 1069623.3.309_11_19.peg
   MetaNetX MNXR82872

8. Formate-Tetrahydrofolate Ligase, EC 6.3.2.17
   ATP + Formate + 5,6,7,8-Tetrahydrofolate → 10-Formyltetrahydrofolate + ADP + hydrogenphosphate  (cytosol)
   Genes: CN76_RS08640
   MetaNetX MNXR2319

9. Folylpolyglutamate Synthetase (10Fthf), EC 6.3.2.17
   10-Formyltetrahydrofolate + ATP + 4 L-glutamate → 10-formyltetrahydrofolate-[Glu](5) + ADP + 3 Water + proton + hydrogenphosphate  (cytosol)
   Genes: (CN76_RS04160 or CN76_RS04615) and (CN76_RS04160 or CN76_RS04615)
   MetaNetX MNXR81305

10. Methenyltetrahydrofolate Cyclohydrolase, EC 3.5.4.9
   Water + 5,10-Methenyltetrahydrofolate ⇌ 10-Formyltetrahydrofolate + proton  (cytosol)
   Genes: CN76_RS08640 or (CN76_RS06845 and CN76_RS06845)
   Rhea 23703; KEGG R01655; MetaNetX MNXR101748

11. dihydropteroate synthase, EC 2.5.1.15
   2-Amino-4-hydroxy-6-hydroxymethyl-7,8-dihydropteridine diphosphate + 4-Aminobenzoate → Dihydropteroate + Diphosphate  (cytosol)
   Genes: 1069623.3.308.peg
   MetaNetX MNXR69004

12. Meso-diaminopimelate D-dehydrogenase, EC 1.4.1.16
   meso-2,6-Diaminoheptanedioate + Water + Nicotinamide adenine dinucleotide phosphate ⇌ proton + L-2-Amino-6-oxopimelate + Nicotinamide adenine dinucleotide phosphate - reduced + Ammonium  (cytosol)
   Genes: 1069623.3.1927.peg
   MetaNetX MNXR93769

13. Dihydroneopterin triphosphate pyrophosphatase, EC 3.6.1.-
   7,8-dihydroneopterin 3-triphosphate(4-) + Water → Dihydroneopterin monophosphate + proton + Diphosphate  (cytosol)
   MetaNetX MNXR1717

14. Dihydroneopterin monophosphate dephosphorylase, EC 3.6.1.-
   Dihydroneopterin monophosphate + Water → Dihydroneopterin + hydrogenphosphate  (cytosol)
   MetaNetX MNXR1716

15. dihydroneopterin aldolase, EC 4.1.2.25
   Dihydroneopterin → 2-Amino-4-hydroxy-6-hydroxymethyl-7,8-dihydropteridine + glycolaldehyde  (cytosol)
   Genes: 1069623.3.311_7.peg
   MetaNetX MNXR1567

16. 2-amino-4-hydroxy-6-hydroxymethyldihydropteridine diphosphokinase, EC 2.7.6.3
   2-Amino-4-hydroxy-6-hydroxymethyl-7,8-dihydropteridine + ATP → 2-Amino-4-hydroxy-6-hydroxymethyl-7,8-dihydropteridine diphosphate + AMP + proton  (cytosol)
   Genes: 1069623.3.311_7.peg
   MetaNetX MNXR55638

17. 5-Formethyltetrahydrofolate Cyclo-Ligase, EC 6.3.3.2
   5-formyltetrahydrofolate(2-) + ATP → ADP + 5,10-Methenyltetrahydrofolate + hydrogenphosphate  (cytosol)
   Genes: CN76_RS13230
   Rhea 10491; KEGG R02301; MetaNetX MNXR99668

18. Methylenetetrahydrofolate Dehydrogenase (NADP), EC 1.5.1.5
   5,10-Methylenetetrahydrofolate + Nicotinamide adenine dinucleotide phosphate ⇌ 5,10-Methenyltetrahydrofolate + Nicotinamide adenine dinucleotide phosphate - reduced  (cytosol)
   Genes: CN76_RS06845 and CN76_RS06845
   Rhea 22815; KEGG R01220; MetaNetX MNXR101749

19. methylenetetrahydrofolate reductase NADPH2, EC 1.5.1.20
   5-Methyltetrahydrofolate + Nicotinamide adenine dinucleotide phosphate ⇌ 2 proton + 5,10-Methylenetetrahydrofolate + Nicotinamide adenine dinucleotide phosphate - reduced  (cytosol)
   Genes: CN76_RS05805
   MetaNetX MNXR3645

20. GTP 7, 8-8, 9-Dihydrolase, EC 3.5.4.16
   GTP + Water → Formamidopyrimidine nucleoside triphosphate  (cytosol)
   Genes: CN76_RS04620
   MetaNetX MNXR2834

21. Formamidopyrimidine Nucleoside Triphosphate 7, 8-8, 9-Dihydrolase, EC 3.5.4.16
   Formamidopyrimidine nucleoside triphosphate + Water → 2,5-Diaminopyrimidine nucleoside triphosphate + Formate + proton  (cytosol)
   Genes: CN76_RS04620
   MetaNetX MNXR85297

22. GTP 7, 8-8, 9-Dihydrolase, EC 3.5.4.16
   2,5-Diaminopyrimidine nucleoside triphosphate → 2,5-Diamino-6-(5-triphosphoryl-3,4-trihydroxy-2-oxopentyl)- amino-4-oxopyrimidine  (cytosol)
   Genes: CN76_RS04620
   MetaNetX MNXR74388

23. 2-Amino-4-Hydroxy-6- (Erythro-1, 2, 3-Trihydroxypropyl) Dihydropteridine Triphosphate 7, 8-8, 9-Dihydrolase, EC 3.5.4.16
   7,8-dihydroneopterin 3-triphosphate(4-) + Water → 2,5-Diamino-6-(5-triphosphoryl-3,4-trihydroxy-2-oxopentyl)- amino-4-oxopyrimidine  (cytosol)
   Genes: CN76_RS04620
   MetaNetX MNXR74304

Subsystem: Folate metabolism